Generic genome-scale metabolic model of Homo sapiens (QuantitativeBiology/ai-hackathon-humangem): Inositol phosphate metabolism
Organism: Homo sapiens
93 reactions and 99 genes.

1. Phosphatidylinositol 4-Phosphate 3-Kinase, Endoplasmic Reticulum, EC 2.7.1.68
   1-phosphatidyl-1D-myo-inositol-4-phosphate + ATP → 1-phosphatidyl-1D-myo-inositol-3,4-bisphosphate + ADP + H+  (endoplasmic reticulum)
   Genes: PIK3C2B
   Evidence: PMID 9830063

2. 5-Diphosphoinositol pentakisphosphate diphosphohydrolase, EC 2.7.4.21
   5-pp-inspP5 + H2O → H+ + myo-inositol-hexakisphosphate + Pi  (nucleus)
   Genes: IP6K2 or PPIP5K2 or IP6K3 or PPIP5K1 or IP6K1

3. ATP:1D-myo-inositol-1,3,4,6-tetrakisphosphate 5-phosphotransferase, EC 2.7.1.151
   1D-myo-inositol-1,3,4,6-tetrakisphosphate + ATP → 1D-myo-inositol-1,3,4,5,6-pentakisphosphate + ADP + H+  (nucleus)
   Genes: IPMK

4. inositol-hexakisphosphate 5-kinase, EC 2.7.4.21
   1D-myo-inositol-bisdiphosphate-tetrakisphosphate + 2 H2O → 1D-myo-inositol-1,3,4,5,6-pentakisphosphate + H+ + Pi + PPi  (nucleus)
   Genes: IP6K2 or PPIP5K2 or IP6K3 or PPIP5K1 or IP6K1

5. phosphoinositide phospholipase C (PI pool), EC 3.1.4.11
   H2O + PI pool → 1,2-diacylglycerol-LD-PI pool + H+ + inositol-1-phosphate  (cytosol)
   Genes: PLCB4 or PLCH1 or PLCD4 or PLCG1 or PLCB2 or PLCE1 or PLCZ1 or PLCH2 or PLCB3 or PLCD3 or PLCB1 or PLCD1 or PLCG2 or PLCXD2
   Evidence: PMID 11509606, 7356635

6. inositol-3-phosphate synthase (inositol-1-phosphate), EC 5.5.1.4
   inositol-1-phosphate → glucose-6-phosphate  (cytosol)
   Genes: ISYNA1
   Evidence: PMID 12941308

7. 1D-myo-inositol-3-phosphate lyase (isomerizing), EC 5.5.1.4
   glucose-6-phosphate → 1D-myo-inositol-3-phosphate  (cytosol)
   Genes: ISYNA1

8. 1D-myo-inositol 3-phosphate phosphohydrolase, EC 3.1.3.25
   1D-myo-inositol-3-phosphate + H2O → inositol + Pi  (cytosol)
   Genes: IMPA1 or IMPA2

9. myo-Inositol:oxygen oxidoreductase, EC 1.13.99.1
   inositol + O2 → glucuronate + H+ + H2O  (cytosol)
   Genes: MIOX
   Evidence: PMID 15504367, 2226462, 6822903

10. 1D-myo-inositol 1-phosphate phosphohydrolase, EC 3.1.3.25
   H2O + inositol-1-phosphate → inositol + Pi  (cytosol)
   Genes: IMPA1 or IMPA2
   Evidence: PMID 1319157, 2829849, 2906139, 2999094

11. ATP:1-phosphatidyl-1D-myo-inositol 3-phosphotransferase, EC 2.7.1.137
   ATP + PI pool → 1-phosphatidyl-1D-myo-inositol-3-phosphate + ADP + H+  (cytosol)
   Genes: PIK3C3

12. 1-Phosphatidyl-1D-myo-inositol 3-phosphate 3-phosphohydrolase, EC 3.1.3.64
   1-phosphatidyl-1D-myo-inositol-3-phosphate + H2O → PI pool + Pi  (cytosol)
   Genes: MTMR12 or MTM1
   Evidence: PMID 7556092

13. ATP:1-Phosphatidyl-1D-myo-inositol 4-phosphotransferase, EC 2.7.1.67
   ATP + PI pool → 1-phosphatidyl-1D-myo-inositol-4-phosphate + ADP + H+  (cytosol)
   Genes: PI4K2B or PI4KB or PI4K2A or PI4KA
   Evidence: PMID 7556092

14. ATP:1-Phosphatidyl-1D-myo-inositol 4-phosphotransferase, EC 3.1.3.-
   1-phosphatidyl-1D-myo-inositol-4-phosphate + H2O → PI pool + Pi  (cytosol)
   Genes: MTMR1 or MTMR2 or MTMR8 or TNS2 or NT5DC3 or FIG4 or CTDSPL2 or PTPRQ or MTMR6 or INPPL1 or PMPCA or INPP5F or SACM1L
   Evidence: PMID 7556092

15. 1-phosphatidylinositol-4-phosphate 5-kinase (PI pool), EC 2.7.1.68
   ATP + PI pool → 1-phosphatidyl-1D-myo-inositol-5-phosphate + ADP + H+  (cytosol)
   Genes: PIP5K1B or PIP5K1A or PIP5KL1 or PIP5K1C
   Evidence: PMID 9211928, 10231032, 11493657, 10358929

16. ATP:1-phosphatidyl-1D-myo-inositol-5-phosphate 4-phosphotransferase, EC 2.7.1.149
   1-phosphatidyl-1D-myo-inositol-5-phosphate + ATP → ADP + H+ + phosphatidylinositol-4,5-bisphosphate  (cytosol)
   Genes: PIP4K2A or PIP4K2C or PIP4K2B
   Evidence: PMID 9356448, 7567999, 11756679, 9295334, 7567999, 11756679, 9356448, 7556092

17. Phosphatidyl-myo-inositol-4,5-bisphosphate 4-phosphohydrolase, EC 3.1.3.36
   H2O + phosphatidylinositol-4,5-bisphosphate → 1-phosphatidyl-1D-myo-inositol-4-phosphate + Pi  (cytosol)
   Genes: SYNJ2 or OCRL or INPP5E or SYNJ1 or INPP5B

18. ATP:1-phosphatidyl-1D-myo-inositol-4-phosphate 3-phosphotransferase, EC 2.7.1.154
   1-phosphatidyl-1D-myo-inositol-4-phosphate + ATP → 1-phosphatidyl-1D-myo-inositol-3,4-bisphosphate + ADP + H+  (cytosol)
   Genes: (PIK3C2A and PIK3C2B) or PIK3C2G or PIK3R5

19. 1-phosphatidyl-1D-myo-inositol-3,4-bisphosphate 4-phosphohydrolase, EC 3.1.3.66
   1-phosphatidyl-1D-myo-inositol-3,4-bisphosphate + H2O → 1-phosphatidyl-1D-myo-inositol-3-phosphate + Pi  (cytosol)
   Genes: INPP4A or INPP4B

20. ATP:1-phosphatidyl-1D-myo-inositol-3-phosphate 5-phosphotransferase, EC 2.7.1.150
   1-phosphatidyl-1D-myo-inositol-3-phosphate + ATP → 1-phosphatidyl-myo-inositol-3,5-bisphosphate + ADP + H+  (cytosol)
   Genes: PIKFYVE
   Evidence: PMID 9211928, 10231032, 11493657, 10358929

21. 1-phosphatidyl-myo-inositol-3,5-bisphosphate hydrolysis, EC 3.1.3.-
   1-phosphatidyl-myo-inositol-3,5-bisphosphate + H2O → 1-phosphatidyl-1D-myo-inositol-3-phosphate + Pi  (cytosol)
   Genes: MTMR7 or MTMR1 or MTMR2 or MTMR8 or TNS2 or NT5DC3 or FIG4 or SGPP1 or CTDSPL2 or PTPRQ or MTMR6 or DUSP11 or MTMR14 or INPPL1 or PMPCA or INPP5F or ASB12 or PLPP6 or SACM1L or MDP1

22. 1-phosphatidylinositol-4-phosphate 5-kinase, EC 2.7.1.68
   1-phosphatidyl-1D-myo-inositol-3-phosphate + ATP → 1-phosphatidyl-1D-myo-inositol-3,4-bisphosphate + ADP + H+  (cytosol)
   Genes: PIP5K1B or PIP5K1A or PIP5KL1 or PIP5K1C

23. 1-Phosphatidyl-1D-myo-inositol 3,4-bisphosphate 3-phosphohydrolase, EC 3.1.3.67
   1-phosphatidyl-1D-myo-inositol-3,4-bisphosphate + H2O → 1-phosphatidyl-1D-myo-inositol-4-phosphate + Pi  (cytosol)
   Genes: TPTE2 or PTEN

24. ATP:1-phosphatidyl-1D-myo-inositol-4-phosphate 5-phosphotransferase, EC 2.7.1.68
   1-phosphatidyl-1D-myo-inositol-4-phosphate + ATP → ADP + H+ + phosphatidylinositol-4,5-bisphosphate  (cytosol)
   Genes: PIP5K1B or PIP5K1A or PIP5KL1 or PIP5K1C

25. 1-phosphatidyl-1D-myo-inositol-4,5-bisphosphate 4-phosphohydrolase, EC 3.1.3.78
   H2O + phosphatidylinositol-4,5-bisphosphate → 1-phosphatidyl-1D-myo-inositol-5-phosphate + Pi  (cytosol)
   Genes: PIP4P2 or PIP4P1

26. phosphatidylinositol-3,4,5-trisphosphate 3-phosphatase, EC 3.1.3.67
   1-phosphatidyl-1D-myo-inositol-5-phosphate + H2O → PI pool + Pi  (cytosol)
   Genes: TPTE2 or PTEN
   Evidence: PMID 7556092, 9367831

27. phosphatidylinositol 3-kinase (1-phosphatidyl-1D-myo-inositol-5-phosphate), EC 2.7.1.137
   1-phosphatidyl-1D-myo-inositol-5-phosphate + ATP → 1-phosphatidyl-myo-inositol-3,5-bisphosphate + ADP + H+  (cytosol)
   Genes: PIK3C3
   Evidence: PMID 9211928, 9043658, 11493657, 10358929

28. phosphatidylinositol 3-kinase (1-phosphatidyl-1D-myo-inositol-5-phosphate), EC 2.7.1.137
   1-phosphatidyl-1D-myo-inositol-5-phosphate + ATP → ADP + H+ + phosphatidylinositol-3,5-bisphosphate  (cytosol)
   Genes: PIK3C3

29. phosphatidylinositol-3,5-bisphosphate hydrolysis, EC 3.1.3.-
   H2O + phosphatidylinositol-3,5-bisphosphate → 1-phosphatidyl-1D-myo-inositol-5-phosphate + Pi  (cytosol)
   Genes: MTMR7 or PHPT1 or MTMR1 or MTMR2 or MTMR8 or TNS2 or NT5DC3 or FIG4 or NT5C or CTDSPL2 or PTPRQ or MTMR6 or MTMR14 or INPPL1 or PMPCA or INPP5F or NT5M or PLPP6 or SACM1L or MDP1
   Evidence: PMID 7556092

30. 1-phosphatidylinositol-4-phosphate 5-kinase, EC 2.7.1.68
   ATP + phosphatidylinositol-3,5-bisphosphate → ADP + H+ + phosphatidylinositol-3,4,5-trisphosphate  (cytosol)
   Genes: PIP5K1A or PIP5KL1 or PIP5K1C
   Evidence: PMID 9211928, 10231032, 11493657, 10358929

31. Phosphatidylinositol-3,4,5-trisphosphate 3-phosphohydrolase, EC 3.1.3.67
   H2O + phosphatidylinositol-3,4,5-trisphosphate → phosphatidylinositol-4,5-bisphosphate + Pi  (cytosol)
   Genes: TPTE2 or PTEN

32. ATP:1-phosphatidyl-1D-myo-inositol-4,5-bisphosphate 3-phosphotransferase, EC 2.7.1.153
   ATP + phosphatidylinositol-4,5-bisphosphate → ADP + H+ + phosphatidylinositol-3,4,5-trisphosphate  (cytosol)
   Genes: (PIK3CA and PIK3R1) or PIK3CB or PIK3R2 or PIK3CG or PIK3R3 or PIK3R5 or PIK3CD

33. 1-phosphatidyl-1D-myo-inositol-3,4,5-trisphosphate 5-phosphohydrolase, EC 3.1.3.-
   H2O + phosphatidylinositol-3,4,5-trisphosphate → 1-phosphatidyl-1D-myo-inositol-3,4-bisphosphate + Pi  (cytosol)
   Genes: MTMR7 or MTMR2 or MTMR8 or TNS2 or NT5DC3 or FIG4 or CTDSPL2 or PTPRQ or MTMR6 or INPPL1 or INPP5F or ASB12 or PLPP6 or SACM1L or MDP1
   Evidence: PMID 7556092

34. 1-phosphatidylinositol-4-phosphate 5-kinase, EC 2.7.1.68
   1-phosphatidyl-1D-myo-inositol-3,4-bisphosphate + ATP → ADP + H+ + phosphatidylinositol-3,4,5-trisphosphate  (cytosol)
   Genes: PIP5K1B or PIP5K1A or PIP5KL1 or PIP5K1C
   Evidence: PMID 9211928, 10231032, 11493657, 10358929

35. phosphatidylinositol-3,4,5-trisphosphate 3-phosphatase, EC 3.1.3.67
   H2O + phosphatidylinositol-3,4,5-trisphosphate → phosphatidylinositol-3,5-bisphosphate + Pi  (cytosol)
   Genes: TPTE2 or PTEN
   Evidence: PMID 7556092

36. 1-Phosphatidyl-1D-myo-inositol-4,5-bisphosphate inositoltrisphosphohydrolase, EC 3.1.4.11
   H2O + phosphatidylinositol-4,5-bisphosphate → 1,2-diacylglycerol-LD-PI pool + D-myo-inositol-1,4,5-trisphosphate + H+  (cytosol)
   Genes: PLCB4 or PLCH1 or PLCD4 or PLCG1 or PLCB2 or PLCE1 or PLCZ1 or PLCH2 or PLCB3 or PLCD3 or PLCB1 or PLCD1 or PLCG2 or PLCXD2

37. D-myo-Inositol-1,4,5-trisphosphate 5-phosphohydrolase, EC 3.1.3.56
   D-myo-inositol-1,4,5-trisphosphate + H2O → 1D-myo-inositol-1,4-bisphosphate + Pi  (cytosol)
   Genes: INPP5A or INPP5K or INPP5J

38. D-myo-Inositol-1,4-bisphosphate 1-phosphohydrolase, EC 3.1.3.57
   1D-myo-inositol-1,4-bisphosphate + H2O → 1D-myo-inositol-4-phosphate + Pi  (cytosol)
   Genes: INPP1

39. 1D-myo-inositol 4-phosphate phosphohydrolase, EC 3.1.3.25
   1D-myo-inositol-4-phosphate + H2O → inositol + Pi  (cytosol)
   Genes: IMPA1 or IMPA2

40. 1D-myo-inositol-1,4-bisphosphate hydrolysis
   1D-myo-inositol-1,4-bisphosphate + H2O → inositol-1-phosphate + Pi  (cytosol)

41. ATP:1D-myo-inositol-1,4,5-trisphosphate 3-phosphotransferase, EC 2.7.1.127
   ATP + D-myo-inositol-1,4,5-trisphosphate → 1D-myo-inositol-1,3,4,5-tetrakisphosphate + ADP + H+  (cytosol)
   Genes: ITPKC or ITPKA or ITPKB

42. D-myo-Inositol 1,3,4,5-tetrakisphosphate 3-phosphohydrolase, EC 3.1.3.62
   1D-myo-inositol-1,3,4,5-tetrakisphosphate + H2O → D-myo-inositol-1,4,5-trisphosphate + Pi  (cytosol)
   Genes: MINPP1

43. ATP:1D-myo-inositol-1,4,5-trisphosphate 6-phosphotransferase, EC 2.7.1.151
   ATP + D-myo-inositol-1,4,5-trisphosphate → 1D-myo-inositol-1,4,5,6-tetrakisphosphate + ADP + H+  (cytosol)
   Genes: IPMK

44. ATP:1D-myo-inositol-1,4,5,6-tetrakisphosphate 3-phosphotransferase, EC 2.7.1.151
   1D-myo-inositol-1,4,5,6-tetrakisphosphate + ATP → 1D-myo-inositol-1,3,4,5,6-pentakisphosphate + ADP + H+  (cytosol)
   Genes: IPMK

45. ATP:1D-myo-inositol-3,4,5,6-tetrakisphosphate 1-phosphotransferase, EC 2.7.1.134
   1D-myo-inositol-1,3,4,5,6-pentakisphosphate + ADP + H+ ⇌ 1D-myo-inositol-3,4,5,6-tetrakisphosphate + ATP  (cytosol)
   Genes: ITPK1

46. ATP:1D-myo-inositol 1,3,4,5,6-pentakisphosphate 2-phosphotransferase, EC 2.7.1.158
   1D-myo-inositol-1,3,4,5,6-pentakisphosphate + ATP → ADP + H+ + myo-inositol-hexakisphosphate  (cytosol)
   Genes: IPPK

47. ATP:1D-myo-inositol-hexakisphosphate 5-phosphotransferase, EC 2.7.4.21
   ATP + myo-inositol-hexakisphosphate → 5-pp-inspP5 + ADP  (cytosol)
   Genes: IP6K2 or PPIP5K2 or IP6K3 or PPIP5K1 or IP6K1

48. 5-Diphosphoinositol pentakisphosphate diphosphohydrolase, EC 3.6.1.52
   5-pp-inspP5 + H2O → H+ + myo-inositol-hexakisphosphate + Pi  (cytosol)
   Genes: NUDT10 or NUDT4 or NUDT11 or NUDT3

49. ATP:1D-myo-inositol-5-diphosphate-pentakisphosphate phosphotransferase, EC 2.7.4.24
   5-pp-inspP5 + ATP → 1D-myo-inositol-bisdiphosphate-tetrakisphosphate + ADP  (cytosol)
   Genes: PPIP5K2 or PPIP5K1

50. inositol-hexakisphosphate 5-kinase, EC 2.7.4.21
   1D-myo-inositol-bisdiphosphate-tetrakisphosphate + 2 H2O → 1D-myo-inositol-1,3,4,5,6-pentakisphosphate + H+ + Pi + PPi  (cytosol)
   Genes: IP6K2 or PPIP5K2 or IP6K3 or PPIP5K1 or IP6K1

51. inositol polyphosphate multikinase (1D-myo-inositol-1,3,4,5,6-pentakisphosphate), EC 2.7.1.-
   1D-myo-inositol-1,3,4,5,6-pentakisphosphate + H2O → 1D-myo-inositol-1,4,5,6-tetrakisphosphate + Pi  (cytosol)
   Genes: IPMK

52. 1D-myo-inositol-1,4,5,6-tetrakisphosphate hydrolysis
   1D-myo-inositol-1,4,5,6-tetrakisphosphate + H2O → D-myo-inositol-1,4,5-trisphosphate + Pi  (cytosol)

53. D-myo-Inositol 1,3,4,5-tetrakisphosphate 5-phosphohydrolase, EC 3.1.3.56, 3.1.3.86
   1D-myo-inositol-1,3,4,5-tetrakisphosphate + H2O → 1D-myo-inositol-1,3,4-trisphosphate + Pi  (cytosol)
   Genes: INPP5A or INPP5K or INPP5D or INPP5J

54. ATP:1D-myo-inositol-1,3,4-trisphosphate 5-phosphotransferase, EC 2.7.1.159
   1D-myo-inositol-1,3,4-trisphosphate + ATP → 1D-myo-inositol-1,3,4,5-tetrakisphosphate + ADP + H+  (cytosol)
   Genes: ITPK1

55. ATP:1D-myo-inositol-1,3,4-trisphosphate 6-phosphotransferase, EC 2.7.1.159
   1D-myo-inositol-1,3,4-trisphosphate + ATP → 1D-myo-inositol-1,3,4,6-tetrakisphosphate + ADP + H+  (cytosol)
   Genes: ITPK1

56. ATP:1D-myo-inositol-1,3,4,6-tetrakisphosphate 5-phosphotransferase, EC 2.7.1.140
   1D-myo-inositol-1,3,4,6-tetrakisphosphate + ATP → 1D-myo-inositol-1,3,4,5,6-pentakisphosphate + ADP + H+  (cytosol)
   Genes: IPMK

57. D-myo-Inositol 1,3,4-trisphosphate 1-phosphohydrolase, EC 3.1.3.57
   1D-myo-inositol-1,3,4-trisphosphate + H2O → 1D-myo-inositol-3,4-bisphosphate + Pi  (cytosol)
   Genes: INPP1

58. D-myo-Inositol-3,4-bisphosphate 4-phosphohydrolase, EC 3.1.3.66
   1D-myo-inositol-3,4-bisphosphate + H2O → 1D-myo-inositol-3-phosphate + Pi  (cytosol)
   Genes: INPP4A or INPP4B

59. 1D-myo-inositol-1,3,4-trisphosphate hydrolysis
   1D-myo-inositol-1,3,4-trisphosphate + H2O → inositol-1,3-bisphosphate + Pi  (cytosol)

60. D-myo-Inositol-1,3-bisphosphate 3-phosphohydrolase, EC 3.1.3.64
   H2O + inositol-1,3-bisphosphate → inositol-1-phosphate + Pi  (cytosol)
   Genes: MTM1

61. phosphoinositide phospholipase C (1-phosphatidyl-1D-myo-inositol-4-phosphate), EC 3.1.4.11
   1-phosphatidyl-1D-myo-inositol-4-phosphate + H2O → 1,2-diacylglycerol-LD-PI pool + 1D-myo-inositol-1,4-bisphosphate + H+  (cytosol)
   Genes: PLCB4 or PLCH1 or PLCD4 or PLCG1 or PLCB2 or PLCE1 or PLCZ1 or PLCH2 or PLCB3 or PLCD3 or PLCB1 or PLCD1 or PLCG2 or PLCXD2

62. 1-phosphatidylinositol-4-phosphate 5-kinase, EC 2.7.1.68
   1-phosphatidyl-1D-myo-inositol-3-phosphate + ATP → ADP + H+ + phosphatidylinositol-3,5-bisphosphate  (cytosol)
   Genes: PIP5K1B or PIP5K1A or PIP5KL1 or PIP5K1C

63. 1-phosphatidylinositol-4-phosphate 5-kinase (PI pool), EC 2.7.1.68
   ATP + PI pool → 1-phosphatidyl-1D-myo-inositol-5-phosphate + ADP + H+  (Golgi apparatus)
   Genes: PIP5K1B or PIP5K1A or PIP5KL1 or PIP5K1C
   Evidence: PMID 9211928, 10231032, 11493657, 10358929

64. phosphatidylinositol-3,4,5-trisphosphate 3-phosphatase, EC 3.1.3.67
   1-phosphatidyl-1D-myo-inositol-5-phosphate + H2O → PI pool + Pi  (Golgi apparatus)
   Genes: TPTE2 or PTEN
   Evidence: PMID 7556092, 9367831

65. phosphatidylinositol 3-kinase (1-phosphatidyl-1D-myo-inositol-5-phosphate), EC 2.7.1.137
   1-phosphatidyl-1D-myo-inositol-5-phosphate + ATP → 1-phosphatidyl-myo-inositol-3,5-bisphosphate + ADP + H+  (Golgi apparatus)
   Genes: PIK3C3
   Evidence: PMID 9211928, 9043658, 11493657, 10358929

66. 1-phosphatidylinositol-4-phosphate 5-kinase (PI pool), EC 2.7.1.68
   ATP + PI pool → 1-phosphatidyl-1D-myo-inositol-5-phosphate + ADP + H+  (endoplasmic reticulum)
   Genes: PIP5K1B or PIP5K1A or PIP5KL1 or PIP5K1C
   Evidence: PMID 9211928, 10231032, 11493657, 10358929

67. phosphatidylinositol-3,4,5-trisphosphate 3-phosphatase, EC 3.1.3.67
   1-phosphatidyl-1D-myo-inositol-5-phosphate + H2O → PI pool + Pi  (endoplasmic reticulum)
   Genes: TPTE2 or PTEN
   Evidence: PMID 7556092, 9367831

68. ATP:1-phosphatidyl-1D-myo-inositol 3-phosphotransferase, EC 2.7.1.154
   ATP + PI pool → 1-phosphatidyl-1D-myo-inositol-3-phosphate + ADP + H+  (endoplasmic reticulum)
   Genes: (PIK3C2A and PIK3C2B) or PIK3C2G

69. phosphatidylinositol 3-kinase (1-phosphatidyl-1D-myo-inositol-5-phosphate), EC 2.7.1.137
   1-phosphatidyl-1D-myo-inositol-5-phosphate + ATP → 1-phosphatidyl-myo-inositol-3,5-bisphosphate + ADP + H+  (endoplasmic reticulum)
   Genes: PIK3C3
   Evidence: PMID 9211928, 9043658, 11493657, 10358929

70. phosphatidylinositol-4-phosphate 3-kinase, EC 2.7.1.154
   1-phosphatidyl-1D-myo-inositol-5-phosphate + ATP → ADP + H+ + phosphatidylinositol-3,5-bisphosphate  (endoplasmic reticulum)
   Genes: (PIK3C2A and PIK3C2B) or PIK3C2G

71. inositol polyphosphate multikinase (1D-myo-inositol-1,3,4,5-tetrakisphosphate), EC 2.7.1.151
   1D-myo-inositol-1,3,4,5-tetrakisphosphate + ATP → 1D-myo-inositol-1,3,4,5,6-pentakisphosphate + ADP + H+  (nucleus)
   Genes: IPMK

72. ATP:1D-myo-inositol-1,4,5,6-tetrakisphosphate 3-phosphotransferase, EC 2.7.1.151
   1D-myo-inositol-1,4,5,6-tetrakisphosphate + ATP → 1D-myo-inositol-1,3,4,5,6-pentakisphosphate + ADP + H+  (nucleus)
   Genes: IPMK

73. ATP:1D-myo-inositol-1,4,5-trisphosphate 6-phosphotransferase, EC 2.7.1.151
   ATP + D-myo-inositol-1,4,5-trisphosphate → 1D-myo-inositol-1,4,5,6-tetrakisphosphate + ADP + H+  (nucleus)
   Genes: IPMK

74. ATP:1D-myo-inositol-1,4,5-trisphosphate 3-phosphotransferase, EC 2.7.1.151
   ATP + D-myo-inositol-1,4,5-trisphosphate → 1D-myo-inositol-1,3,4,5-tetrakisphosphate + ADP + H+  (nucleus)
   Genes: IPMK

75. Phosphatidylinositol-3,4,5-trisphosphate 3-phosphohydrolase, EC 3.1.3.67
   H2O + phosphatidylinositol-3,4,5-trisphosphate → phosphatidylinositol-4,5-bisphosphate + Pi  (nucleus)
   Genes: PTEN

76. ATP:1-phosphatidyl-1D-myo-inositol-4,5-bisphosphate 3-phosphotransferase, EC 2.7.1.153
   ATP + phosphatidylinositol-4,5-bisphosphate → ADP + H+ + phosphatidylinositol-3,4,5-trisphosphate  (nucleus)
   Genes: PIK3CB or PIK3CG or PIK3CA or PIK3CD

77. 1-phosphatidyl-1D-myo-inositol-3,4,5-trisphosphate 5-phosphohydrolase, EC 3.1.3.36, 3.1.3.86
   H2O + phosphatidylinositol-3,4,5-trisphosphate → 1-phosphatidyl-1D-myo-inositol-3,4-bisphosphate + Pi  (nucleus)
   Genes: INPPL1 or INPP5D

78. 1-Phosphatidyl-1D-myo-inositol 3,4-bisphosphate 3-phosphohydrolase, EC 3.1.3.64
   1-phosphatidyl-1D-myo-inositol-3,4-bisphosphate + H2O → 1-phosphatidyl-1D-myo-inositol-4-phosphate + Pi  (nucleus)
   Genes: MTM1

79. ATP:1-phosphatidyl-1D-myo-inositol-4-phosphate 3-phosphotransferase, EC 2.7.1.154
   1-phosphatidyl-1D-myo-inositol-4-phosphate + ATP → 1-phosphatidyl-1D-myo-inositol-3,4-bisphosphate + ADP + H+  (nucleus)
   Genes: (PIK3C2A and PIK3C2B) or PIK3C2G

80. 1-phosphatidyl-1D-myo-inositol-3,4-bisphosphate 4-phosphohydrolase, EC 3.1.3.66
   1-phosphatidyl-1D-myo-inositol-3,4-bisphosphate + H2O → 1-phosphatidyl-1D-myo-inositol-3-phosphate + Pi  (nucleus)
   Genes: INPP4A or INPP4B

81. 1-Phosphatidyl-1D-myo-inositol 3-phosphate 3-phosphohydrolase, EC 3.1.3.64, 3.1.3.67
   1-phosphatidyl-1D-myo-inositol-3-phosphate + H2O → PI pool + Pi  (nucleus)
   Genes: MTM1

82. ATP:1-phosphatidyl-1D-myo-inositol 3-phosphotransferase, EC 2.7.1.137
   ATP + PI pool → 1-phosphatidyl-1D-myo-inositol-3-phosphate + ADP + H+  (nucleus)
   Genes: PIK3C3

83. 1-phosphatidyl-1D-myo-inositol-3-phosphate phosphorylation, EC 2.7.1.68
   1-phosphatidyl-1D-myo-inositol-3-phosphate + ATP → 1-phosphatidyl-1D-myo-inositol-3,4-bisphosphate + ADP + H+  (nucleus)
   Genes: PIP5K1B or PIP5K1A or PIP5KL1 or PIP5K1C

84. 1-phosphatidyl-1D-myo-inositol-3,4-bisphosphate phosphorylation, EC 2.7.1.68
   1-phosphatidyl-1D-myo-inositol-3,4-bisphosphate + ATP → ADP + H+ + phosphatidylinositol-3,4,5-trisphosphate  (nucleus)
   Genes: PIP5K1B or PIP5K1A or PIP5KL1

85. ATP:1-Phosphatidyl-1D-myo-inositol 4-phosphotransferase, EC 2.7.1.67
   ATP + PI pool → 1-phosphatidyl-1D-myo-inositol-4-phosphate + ADP + H+  (nucleus)
   Genes: PI4K2B or PI4KB or PI4K2A or PI4KA

86. ATP:1-Phosphatidyl-1D-myo-inositol 4-phosphotransferase
   1-phosphatidyl-1D-myo-inositol-4-phosphate + H2O → PI pool + Pi  (nucleus)

87. PI pool phosphorylation, EC 2.7.1.68
   ATP + PI pool → 1-phosphatidyl-1D-myo-inositol-5-phosphate + ADP + H+  (nucleus)
   Genes: PIP5K1B or PIP5K1A or PIP5KL1 or PIP5K1C

88. ATP:1-phosphatidyl-1D-myo-inositol-5-phosphate 4-phosphotransferase, EC 2.7.1.149
   1-phosphatidyl-1D-myo-inositol-5-phosphate + ATP → ADP + H+ + phosphatidylinositol-4,5-bisphosphate  (nucleus)
   Genes: PIP4K2A or PIP4K2C or PIP4K2B

89. Phosphatidyl-myo-inositol-4,5-bisphosphate 4-phosphohydrolase, EC 3.1.3.36
   H2O + phosphatidylinositol-4,5-bisphosphate → 1-phosphatidyl-1D-myo-inositol-4-phosphate + Pi  (nucleus)
   Genes: SYNJ2 or OCRL or INPP5E or SYNJ1 or INPP5B

90. ATP:1-phosphatidyl-1D-myo-inositol-4-phosphate 5-phosphotransferase, EC 2.7.1.68
   1-phosphatidyl-1D-myo-inositol-4-phosphate + ATP → ADP + H+ + phosphatidylinositol-4,5-bisphosphate  (nucleus)
   Genes: PIP5K1B or PIP5K1A or PIP5KL1 or PIP5K1C

91. 1-Phosphatidyl-1D-myo-inositol-4,5-bisphosphate inositoltrisphosphohydrolase, EC 3.1.4.11
   H2O + phosphatidylinositol-4,5-bisphosphate → 1,2-diacylglycerol-LD-PI pool + D-myo-inositol-1,4,5-trisphosphate + H+  (nucleus)
   Genes: PLCB4 or PLCD4 or PLCG1 or PLCB2 or PLCE1 or PLCZ1 or PLCB3 or PLCD3 or PLCB1 or PLCD1 or PLCG2

92. phospholipase C beta (1-phosphatidyl-1D-myo-inositol-4-phosphate), EC 3.1.4.11
   1-phosphatidyl-1D-myo-inositol-4-phosphate + H2O → 1,2-diacylglycerol-LD-PI pool + 1D-myo-inositol-1,4-bisphosphate + H+  (nucleus)
   Genes: PLCB1

93. phospholipase C beta (PI pool), EC 3.1.4.11
   H2O + PI pool → 1,2-diacylglycerol-LD-PI pool + H+ + inositol-1-phosphate  (nucleus)
   Genes: PLCB1